# Cardiolipin Biosynthesis CL(i-13:0/i-14:0/i-16:0/i-15:0) (SMP0057728, PW058653)

Organism: Homo sapiens
Category: Disease

## Description
Cardiolipin (CL) is an important component of the inner mitochondrial membrane where it constitutes about 20% of the total lipid composition. It is essential for the optimal function of numerous enzymes that are involved in mitochondrial energy metabolism. (Wikipedia) Cardiolipin biosynthesis occurs mainly in the mitochondria, but there also exists an alternative synthesis route for CDP-diacylglycerol that takes place in the endoplasmic reticulum. This second route may supplement this pathway. All membrane-localized enzymes are coloured dark green in the image. First, dihydroxyacetone phosphate (or glycerone phosphate) from glycolysis is used by the cytosolic enzyme glycerol-3-phosphate dehydrogenase [NAD(+)] to synthesize sn-glycerol 3-phosphate. Second, the mitochondrial outer membrane enzyme glycerol-3-phosphate acyltransferase esterifies an acyl-group to the sn-1 position of sn-glycerol 3-phosphate to form 1-acyl-sn-glycerol 3-phosphate (lysophosphatidic acid or LPA). Third, the enzyme 1-acyl-sn-glycerol-3-phosphate acyltransferase converts LPA into phosphatidic acid (PA or 1,2-diacyl-sn-glycerol 3-phosphate) by esterifying an acyl-group to the sn-2 position of the glycerol backbone. PA is then transferred to the inner mitochondrial membrane to continue cardiolipin synthesis. Fourth, magnesium-dependent phosphatidate cytidylyltransferase catalyzes the conversion of PA into CDP-diacylglycerol. Fifth, CDP-diacylglycerol--glycerol-3-phosphate 3-phosphatidyltransferase synthesizes phosphatidylglycerophosphate (PGP). Sixth, phosphatidylglycerophosphatase and protein-tyrosine phosphatase dephosphorylates PGP to form phosphatidylglycerol (PG). Last, cardiolipin synthase catalyzes the synthesis of cardiolipin by transferring a phosphatidyl group from a second CDP-diacylglycerol to PG. It requires a divalent metal cation cofactor. Newly synthesized cardiolipins undergo remodeling, a process carried out by the enzyme tafazzin. A mutated tafazzin gene disrupts this post-synthetic remodeling and causes Barth syndrome (BTHS), an X-linked human disease (PMID: 16973164). BTHS patients seem to lack acyl specificity and consequently, many potential cardiolipin species can exist (PMID: 16226238).

## Proteins
Phosphatidate cytidylyltransferase 2 (CDS2, O95674); Cardiolipin synthase (CRLS1, Q9UJA2); CDP-diacylglycerol--glycerol-3-phosphate 3-phosphatidyltransferase, mitochondrial (PGS1, Q32NB8); Glycerol-3-phosphate acyltransferase 1, mitochondrial (GPAM, Q9HCL2); Glycerol-3-phosphate dehydrogenase [NAD(+)], cytoplasmic (GPD1, P21695); Phosphatidylglycerophosphatase and protein-tyrosine phosphatase 1 (PTPMT1, Q8WUK0); 1-acyl-sn-glycerol-3-phosphate acyltransferase epsilon (AGPAT5, Q9NUQ2)

## Metabolites
CDP-DG(i-13:0/i-14:0); CDP-DG(i-16:0/i-15:0); CL(i-13:0/i-14:0/i-16:0/i-15:0); Coenzyme A; Cytidine monophosphate; Cytidine triphosphate; Dihydroxyacetone phosphate; Glycerol 3-phosphate; Hydrogen Ion; Isotetradecanoyl-CoA; Isotridecanoyl-CoA; LPA(i-13:0/0:0); NAD; NADH; PA(i-13:0/i-14:0); PG(i-13:0/i-14:0); PGP(i-13:0/i-14:0); Phosphate; Pyrophosphate; Water

## Reactions
1. NADH + Dihydroxyacetone phosphate + Hydrogen Ion => NAD + Glycerol 3-phosphate; catalyst: Glycerol-3-phosphate dehydrogenase [NAD(+)], cytoplasmic (GPD1)
2. Isotridecanoyl-CoA + Glycerol 3-phosphate => Coenzyme A + LPA(i-13:0/0:0); catalyst: Glycerol-3-phosphate acyltransferase 1, mitochondrial (GPAM)
3. LPA(i-13:0/0:0) + Isotetradecanoyl-CoA => Coenzyme A + PA(i-13:0/i-14:0); catalyst: 1-acyl-sn-glycerol-3-phosphate acyltransferase epsilon (AGPAT5)
4. Cytidine triphosphate + PA(i-13:0/i-14:0) => CDP-DG(i-13:0/i-14:0) + Pyrophosphate; catalyst: Phosphatidate cytidylyltransferase 2 (CDS2); EC 2.7.7.41
5. CDP-DG(i-13:0/i-14:0) + Glycerol 3-phosphate => Cytidine monophosphate + PGP(i-13:0/i-14:0); catalyst: CDP-diacylglycerol--glycerol-3-phosphate 3-phosphatidyltransferase, mitochondrial (PGS1); EC 2.7.8.5
6. Water + PGP(i-13:0/i-14:0) => Phosphate + PG(i-13:0/i-14:0); catalyst: Phosphatidylglycerophosphatase and protein-tyrosine phosphatase 1 (PTPMT1)
7. CDP-DG(i-16:0/i-15:0) + PG(i-13:0/i-14:0) => Cytidine monophosphate + CL(i-13:0/i-14:0/i-16:0/i-15:0); catalyst: Cardiolipin synthase (CRLS1)

## Linked pathways
Glycolysis via Dihydroxyacetone phosphate

## References
PMID 16678169, PMID 21173190, PMID 22409430, PMID 18238778, PMID 16460752, PMID 24549054, PMID 7772607, PMID 14702039, PMID 17974005